Path2Models BMID000000141194: Folate biosynthesis
Organism: Chlamydia trachomatis serovar L2 (strain 434/Bu / ATCC VR-902B)
13 reactions and 6 genes.
The model assigns no subsystems; reactions are grouped by the KEGG pathway of their KEGG reaction, so a group may be only a fragment of its pathway. Arrows are two-way because the pipeline did not curate directions.

1. dihydrofolate:NAD+ oxidoreductase, EC 1.5.1.3
   H(+) + NADH(2-) + folate <-> dihydrofolate(2-) + NAD(+)  (intracellular)
   Genes: CTL0876

2. 5,6,7,8-tetrahydrofolate:NAD+ oxidoreductase, EC 1.5.1.3
   H(+) + NADH(2-) + dihydrofolate(2-) <-> (6S)-5,6,7,8-tetrahydrofolate + NAD(+)  (intracellular)
   Genes: CTL0876

3. 5,6,7,8-tetrahydrofolate:NAD+ oxidoreductase, EC 1.5.1.3
   2 H(+) + 2 NADH(2-) + folate <-> (6S)-5,6,7,8-tetrahydrofolate + 2 NAD(+)  (intracellular)
   Genes: CTL0876

4. 5,6,7,8-tetrahydrofolate:NADP+ oxidoreductase, EC 1.5.1.3
   H(+) + dihydrofolate(2-) + NADPH <-> NADP(+) + (6S)-5,6,7,8-tetrahydrofolate  (intracellular)
   Genes: CTL0876 or MetaCyc_GJU4_645_MONOMER

5. dihydrofolate:NADP+ oxidoreductase, EC 1.5.1.3
   H(+) + NADPH + folate <-> dihydrofolate(2-) + NADP(+)  (intracellular)
   Genes: CTL0876

6. 7,8-dihydropteroate:L-glutamate ligase (ADP-forming), EC 6.3.2.12, 6.3.2.17
   H(+) + dihydrofolate(2-) + ADP + phosphate <-> ATP + L-glutamate + 7,8-dihydropteroate  (intracellular)

7. 2-amino-4-hydroxy-6-hydroxymethyl-7,8-dihydropteridine-diphosphate:4-aminobenzoate 2-amino-4-hydroxydihydropteridine-6-methenyltransferase, EC 2.5.1.15
   2-Amino-4-hydroxy-6-hydroxymethyl-7,8-dihydropteridine diphosphate + 4-aminobenzoate <-> diphosphate(3-) + 7,8-dihydropteroate  (intracellular)
   Genes: CTL0877

8. 2-amino-4-hydroxy-6-hydroxymethyl-7,8-dihydropteridine:4-aminobenzoate 2-amino-4-hydroxydihydropteridine-6-methenyltransferase, EC 2.5.1.15
   H2O + 7,8-dihydropteroate <-> 4-aminobenzoate + 2-amino-6-(hydroxymethyl)-7,8-dihydropteridin-4-ol  (intracellular)
   Genes: CTL0877

9. ATP:2-amino-4-hydroxy-6-hydroxymethyl-7,8-dihydropteridine 6'-pyrophosphotransferase, EC 2.7.6.3
   H(+) + 2-Amino-4-hydroxy-6-hydroxymethyl-7,8-dihydropteridine diphosphate + AMP <-> ATP + 2-amino-6-(hydroxymethyl)-7,8-dihydropteridin-4-ol  (intracellular)
   Genes: CTL0877 or MetaCyc_GJU4_646_MONOMER

10. 2-amino-4-hydroxy-6-(D-erythro-1,2,3-trihydroxypropyl)-7,8-dihydropteridine glycolaldehyde-lyase, EC 4.1.2.25
   7,8-dihydroneopterin <-> glycolaldehyde + 2-amino-6-(hydroxymethyl)-7,8-dihydropteridin-4-ol  (intracellular)
   Genes: CTL0878 or MetaCyc_GJU4_647_MONOMER

11. R04638, EC 3.6.1.-, 3.6.1.n4
   H2O + 7,8-dihydroneopterin 3'-triphosphate(4-) <-> H(+) + diphosphate(3-) + 7,8-dihydroneopterin 3'-phosphate(2-)  (intracellular)

12. R04621, EC 3.6.1.-
   phosphate + 7,8-dihydroneopterin <-> 7,8-dihydroneopterin 3'-phosphate(2-) + H2O  (intracellular)

13. 5,6,7,8-tetrahydrofolate:NADP+ oxidoreductase, EC 1.5.1.3
   2 H(+) + 2 NADPH + folate <-> 2 NADP(+) + (6S)-5,6,7,8-tetrahydrofolate  (intracellular)
   Genes: CTL0876